# Bacterial chemotaxis - Brevibacillus sp. HD3.3A
KEGG pathway breh02030
Organism: Brevibacillus sp. HD3.3A (Prokaryotes > Bacteria > Bacilli > Brevibacillus)
Projected from a reference pathway through KEGG orthologs, so not all of it need apply to this organism.
Only part of this genome's gene assignments is listed here.
Class: Cellular Processes > Cell motility

Interactions and regulation (reference wiring, genes placed by orthology):
- The complex of fliY + fliM + fliG acts indirectly on motB.

Genes:
- fliG (HP435_16955): flagellar motor switch protein FliG [K02410]
- fliM (HP435_16905): flagellar motor switch protein FliM [K02416]
- fliY (HP435_16900): flagellar motor switch protein FliN [K02417]
- motB (HP435_04570): flagellar motor protein MotB [K02557]
- HP435_21025: methyl-accepting chemotaxis protein [K03406]
- HP435_27325: methyl-accepting chemotaxis protein [K03406]
- HP435_08580: chemotaxis protein CheX [K03409]
